Path2Models BMID000000140337: Reactions with no subsystem (part 3 of 6)
Organism: Paracoccus denitrificans (strain Pd 1222)
837 reactions and 677 genes.

278. MNXR62026_i, EC 2.1.2.9
   (6S)-5,6,7,8-tetrahydrofolate + N-formylmethionyl-tRNA(fMet) <-> 10-formyltetrahydrofolate(2-) + L-methionyl-tRNA(fMet)  (intracellular)
   Genes: MetaCyc_GCVQ_653_MONOMER

279. MNXR20687_i
   acetoacetate + L-3-aminobutanoyl-CoA(3-) <-> acetyl-CoA(4-) + (5S)-5-amino-3-oxohexanoic acid zwitterion  (intracellular)

280. Acetyl-CoA:gentamicin-C N3-acetyltransferase, EC 2.3.1.60, 2.3.1.81
   CoA + N3'-acetylgentamicin C <-> acetyl-CoA(4-) + gentamicin C  (intracellular)
   Genes: MetaCyc_GCVQ_3204_MONOMER or MetaCyc_GCVQ_3399_MONOMER

281. MNXR62627_i, EC 2.3.1.16
   CoA + 3-oxohexanoyl-CoA <-> acetyl-CoA(4-) + butanoyl-CoA  (intracellular)
   Genes: MetaCyc_GCVQ_3271_MONOMER

282. MNXR22325_i, EC 2.3.1.16
   CoA + 3,22-dioxochol-4-en-24-oyl-CoA <-> acetyl-CoA(4-) + 3-oxo-23,24-bisnorchol-4-en-22-oyl-CoA  (intracellular)
   Genes: MetaCyc_GCVQ_3271_MONOMER

283. MNXR61995_i, EC 2.3.1.16
   CoA + 3-oxo-fatty acyl-CoA(4-) <-> acetyl-CoA(4-) + a 2,3,4-saturated fatty acyl CoA  (intracellular)
   Genes: MetaCyc_GCVQ_3271_MONOMER

284. MNXR61858_i, EC 6.2.1.3
   diphosphate(3-) + AMP + a 2,3,4-saturated fatty acyl CoA <-> CoA + ATP + a 2,3,4-saturated fatty acid  (intracellular)
   Genes: MetaCyc_GCVQ_4934_MONOMER

285. MNXR64144_i, EC 1.2.1.-
   H2O + fatty aldehyde + NAD(+) <-> 2 H(+) + NADH(2-) + a 2,3,4-saturated fatty acid  (intracellular)

286. (S)-3-methyl-2-oxopentanoate:NAD+ 2-oxidoreductase (CoA-methylbutanoylating), EC 1.2.1.-, 1.2.1.25
   CoA + (S)-3-methyl-2-oxovalerate + NAD(+) <-> NADH(2-) + CO(2) + 2-methylbutanoyl-CoA  (intracellular)
   Genes: MetaCyc_GCVQ_4803_MONOMER

287. MNXR36760_i, EC 1.3.8.5
   an oxidized electron-transfer flavoprotein + 2-methylbutanoyl-CoA <-> a reduced electron-transfer flavoprotein + 2-methylbut-2-enoyl-CoA  (intracellular)

288. MNXR61470_i, EC 1.5.5.1
   a reduced electron-transfer flavoprotein + L-glutamine residue <-> an ubiquinol + an oxidized electron-transfer flavoprotein  (intracellular)
   Genes: MetaCyc_GCVQ_433_MONOMER

289. MNXR64189_i, EC 1.3.5.1
   succinate(2-) + L-glutamine residue <-> an ubiquinol + fumarate(2-)  (intracellular)
   Genes: MetaCyc_GCVQ_3065_MONOMER or MetaCyc_GCVQ_578_MONOMER or MetaCyc_GCVQ_3067_MONOMER or MetaCyc_GCVQ_580_MONOMER

290. MNXR62271_i, EC 1.1.5.5
   ethanol + L-glutamine residue <-> an ubiquinol + acetaldehyde  (intracellular)
   Genes: MetaCyc_GCVQ_4883_MONOMER or MetaCyc_GCVQ_4974_MONOMER or MetaCyc_GCVQ_5023_MONOMER or MetaCyc_GCVQ_5034_MONOMER or MetaCyc_GCVQ_5106_MONOMER or MetaCyc_GCVQ_3091_MONOMER or MetaCyc_GCVQ_3257_MONOMER or MetaCyc_GCVQ_4248_MONOMER or MetaCyc_GCVQ_16_MONOMER or MetaCyc_GCVQ_297_MONOMER or MetaCyc_GCVQ_1121_MONOMER or MetaCyc_GCVQ_1199_MONOMER or MetaCyc_GCVQ_1405_MONOMER or MetaCyc_GCVQ_2203_MONOMER or MetaCyc_GCVQ_2309_MONOMER or MetaCyc_GCVQ_2407_MONOMER

291. MNXR62045_i, EC 1.6.5.3
   5 H(+) + NADH(2-) + L-glutamine residue <-> 4 H(+) + an ubiquinol + NAD(+)  (intracellular)
   Genes: MetaCyc_GCVQ_2900_MONOMER or MetaCyc_GCVQ_2274_MONOMER or MetaCyc_GCVQ_2271_MONOMER or MetaCyc_GCVQ_2272_MONOMER or MetaCyc_GCVQ_2275_MONOMER or MetaCyc_GCVQ_2278_MONOMER or MetaCyc_GCVQ_2279_MONOMER or MetaCyc_GCVQ_2281_MONOMER or MetaCyc_GCVQ_2286_MONOMER or MetaCyc_GCVQ_2287_MONOMER or MetaCyc_GCVQ_2288_MONOMER or MetaCyc_GCVQ_2289_MONOMER or MetaCyc_GCVQ_2290_MONOMER

292. MNXR61961_i, EC 1.1.5.2
   beta-D-glucose + L-glutamine residue <-> an ubiquinol + D-glucono-1,5-lactone  (intracellular)

293. MNXR63940_i, EC 1.7.99.4
   nitrite + H2O + L-glutamine residue <-> an ubiquinol + nitrate  (intracellular)
   Genes: MetaCyc_GCVQ_4762_MONOMER or MetaCyc_GCVQ_4275_MONOMER or MetaCyc_GCVQ_4277_MONOMER or MetaCyc_GCVQ_4278_MONOMER

294. MNXR63900_i, EC 1.1.5.3
   L-glutamine residue + sn-glycerol 3-phosphate(2-) <-> an ubiquinol + glycerone phosphate  (intracellular)

295. MNXR63906_i, EC 1.10.3.-
   4 H(+) + 2 H2O + 2 L-glutamine residue <-> 4 H(+) + 2 an ubiquinol + dioxygen  (intracellular)
   Genes: MetaCyc_GCVQ_4053_MONOMER or MetaCyc_GCVQ_4054_MONOMER

296. MNXR62587_i, EC 1.10.3.10, 1.10.3.11
   5 H(+) + 2 H2O + 2 L-glutamine residue <-> 5 H(+) + 2 an ubiquinol + dioxygen  (intracellular)
   Genes: MetaCyc_GCVQ_4053_MONOMER or MetaCyc_GCVQ_4054_MONOMER

297. MNXR19333_i, EC 1.13.12.16
   nitroethane + dioxygen <-> nitrite + acetaldehyde + MNXM9214_i  (intracellular)
   Genes: MetaCyc_GCVQ_3828_MONOMER or MetaCyc_GCVQ_2864_MONOMER

298. fluoroacetaldehyde:L-threonine aldehydetransferase, EC 2.2.1.8
   4-fluoro-L-threonine zwitterion + acetaldehyde <-> L-threonine zwitterion + fluoroacetaldehyde  (intracellular)

299. MNXR21689_i
   fluoroacetaldehyde + glycerone phosphate <-> 5-fluoro-5-deoxy-d-ribulose-1-phosphate  (intracellular)

300. MNXR21688_i, EC 5.3.1.-
   5-fluoro-5-deoxy-D-ribose-1-phosphate <-> 5-fluoro-5-deoxy-d-ribulose-1-phosphate  (intracellular)

301. MNXR21145_i
   2 H2O + dihydroxyphenyl-5-methyloxazoline-VibF + a VibB aryl-carrier protein <-> L-threonine zwitterion + 2,3-dihydroxybenzoate-VibB + a NRPS VibF  (intracellular)

302. MNXR21146_i
   bis(3-azaniumylpropyl)azanium + 2,3-dihydroxybenzoate-VibB <-> norspermidine-2,3-dihydroxybenzoate + H2O + a VibB aryl-carrier protein  (intracellular)

303. MNXR21148_i
   norspermidine-2,3-dihydroxybenzoate + dihydroxyphenyl-5-methyloxazoline-VibF <-> dihydroxyphenyl-5-methyloxazoline-norspermidine-2,3-dihydroxybenzoate + a NRPS VibF  (intracellular)

304. MNXR21149_i
   vibriobactin + a NRPS VibF <-> dihydroxyphenyl-5-methyloxazoline-norspermidine-2,3-dihydroxybenzoate + dihydroxyphenyl-5-methyloxazoline-VibF  (intracellular)

305. MNXR21147_i
   AMP + 2,3-dihydroxybenzoate-VibB <-> 2,3-dihydroxybenzoyl 5'-adenylate(1-) + a VibB aryl-carrier protein  (intracellular)

306. ATP:2,3-dihydroxybenzoate adenylyltransferase, EC 2.7.7.58
   H(+) + ATP + 2,3-dihydroxybenzoate <-> diphosphate(3-) + 2,3-dihydroxybenzoyl 5'-adenylate(1-)  (intracellular)
   Genes: MetaCyc_GCVQ_2426_MONOMER

307. MNXR63502_i, EC 2.7.7.75
   H(+) + ATP + molybdopterin(3-) <-> diphosphate(3-) + adenylyl-molybdopterin  (intracellular)

308. adenylyl-molybdopterin:molybdate molybdate transferase (AMP-forming), EC 2.10.1.1
   H(+) + molybdic acid + adenylyl-molybdopterin <-> 3 H(+) + AMP + H2O + MoO2-molybdopterin cofactor  (intracellular)
   Genes: MetaCyc_GCVQ_2181_MONOMER

309. MNXR63860_i, EC 2.7.7.77
   H(+) + MoO2-molybdopterin cofactor + GTP <-> diphosphate(3-) + Mo(VI)-molybdopterin guanine dinucleotide  (intracellular)
   Genes: MetaCyc_GCVQ_32_MONOMER

310. MNXR9544_i, EC 4.1.99.18
   diphosphate(3-) + precursor Z <-> GTP  (intracellular)

311. MNXR63945_i, EC 3.1.7.2
   H(+) + diphosphate(3-) + GTP <-> H(+) + guanosine 3'-diphosphate 5'-triphosphate + H2O  (intracellular)
   Genes: MetaCyc_GCVQ_1416_MONOMER

312. MNXR21232_i
   H(+) + ATP + salicylate <-> diphosphate(3-) + salicylate-adenylate  (intracellular)
   Genes: MetaCyc_GCVQ_3053_MONOMER

313. MNXR62461_i
   H(+) + AMP + 2-hydroxybenzoyl-CoA <-> CoA + salicylate-adenylate  (intracellular)
   Genes: MetaCyc_GCVQ_3053_MONOMER

314. diphosphate phosphohydrolase, EC 3.6.1.1
   H(+) + 2 phosphate <-> diphosphate(3-) + H2O  (intracellular)
   Genes: MetaCyc_GCVQ_3702_MONOMER

315. MNXR63196_i, EC 6.3.4.19
   2 H(+) + diphosphate(3-) + AMP + a [tRNAIle2]-2-lysidine34 <-> a [tRNAIle2]-cytidine34 + ATP + L-lysinium(1+)  (intracellular)
   Genes: MetaCyc_GCVQ_700_MONOMER

316. L-Lysine:2-oxoglutarate 6-aminotransferase, EC 2.6.1.36
   2-oxoglutarate + L-lysinium(1+) <-> allysine zwitterion + L-glutamate  (intracellular)

317. MNXR37935_i, EC 6.3.2.17
   a 5,10-methylene-tetrahydrofolate + ATP + L-glutamate <-> a 5,10-methylene-tetrahydrofolate + ADP + phosphate  (intracellular)
   Genes: MetaCyc_GCVQ_2026_MONOMER

318. MNXR37110_i, EC 6.3.2.17
   ATP + an N10-formyl-tetrahydrofolate + L-glutamate <-> ADP + an N10-formyl-tetrahydrofolate + phosphate  (intracellular)
   Genes: MetaCyc_GCVQ_2026_MONOMER

319. MNXR22733_i, EC 3.5.4.9
   5,10-methenyl-tetrahydropteroyl-[γ-Glu](n) + H2O <-> an N10-formyl-tetrahydrofolate  (intracellular)
   Genes: MetaCyc_GCVQ_4948_MONOMER or MetaCyc_GCVQ_2655_MONOMER

320. MNXR37108_i, EC 6.3.2.17
   a tetrahydrofolate-glutamate + ATP + L-glutamate <-> a tetrahydrofolate-glutamate + ADP + phosphate  (intracellular)
   Genes: MetaCyc_GCVQ_2026_MONOMER

321. MNXR62712_i, EC 2.6.1.-
   H(+) + 2-oxoglutarate + an aminated amine donor <-> L-glutamate + a deaminated amine donor  (intracellular)

322. MNXR24218_i, EC 5.4.3.-
   L-lysinium(1+) <-> (R)-β-lysine  (intracellular)
   Genes: MetaCyc_GCVQ_1684_MONOMER

323. MNXR2041_i, EC 6.2.1.2, 6.2.1.3
   diphosphate(3-) + AMP + octanoyl-CoA(4-) <-> CoA + ATP + octanoate  (intracellular)

324. MNXR20704_i, EC 1.2.1.3
   H2O + octanal + NAD(+) <-> 2 H(+) + NADH(2-) + octanoate  (intracellular)
   Genes: MetaCyc_GCVQ_4591_MONOMER or MetaCyc_GCVQ_4708_MONOMER or MetaCyc_GCVQ_4795_MONOMER or MetaCyc_GCVQ_4847_MONOMER or MetaCyc_GCVQ_4908_MONOMER or MetaCyc_GCVQ_5014_MONOMER or MetaCyc_GCVQ_3256_MONOMER or MetaCyc_GCVQ_3273_MONOMER or MetaCyc_GCVQ_3305_MONOMER or MetaCyc_GCVQ_3309_MONOMER or MetaCyc_GCVQ_4459_MONOMER or MetaCyc_GCVQ_187_MONOMER or MetaCyc_GCVQ_1269_MONOMER or MetaCyc_GCVQ_2029_MONOMER or MetaCyc_GCVQ_2796_MONOMER or MetaCyc_GCVQ_3941_MONOMER or MetaCyc_GCVQ_1066_MONOMER or MetaCyc_GCVQ_1068_MONOMER or MetaCyc_GCVQ_2406_MONOMER

325. MNXR61443_i, EC 1.1.1.178
   H(+) + NADH(2-) + 2-methylacetoacetyl-CoA(4-) <-> 2-methyl-3-hydroxybutyryl-CoA + NAD(+)  (intracellular)
   Genes: MetaCyc_GCVQ_2950_MONOMER

326. MNXR64201_i, EC 4.2.1.17
   H2O + 2-methylbut-2-enoyl-CoA <-> 2-methyl-3-hydroxybutyryl-CoA  (intracellular)
   Genes: MetaCyc_GCVQ_4847_MONOMER or MetaCyc_GCVQ_5035_MONOMER or MetaCyc_GCVQ_2947_MONOMER or MetaCyc_GCVQ_3009_MONOMER or MetaCyc_GCVQ_3258_MONOMER or MetaCyc_GCVQ_4022_MONOMER or MetaCyc_GCVQ_4524_MONOMER or MetaCyc_GCVQ_4556_MONOMER or MetaCyc_GCVQ_2726_MONOMER or MetaCyc_GCVQ_4842_MONOMER or MetaCyc_GCVQ_5133_MONOMER or MetaCyc_GCVQ_3685_MONOMER or MetaCyc_GCVQ_2601_MONOMER

327. MNXR4977_i, EC 1.1.1.58
   H(+) + NADH(2-) + D-tagaturonate <-> D-altronate + NAD(+)  (intracellular)

328. MNXR22914_i, EC 1.1.1.1
   H(+) + NADH(2-) + 3-methylthiopropanal <-> 3-methylthiopropanol + NAD(+)  (intracellular)
   Genes: MetaCyc_GCVQ_4883_MONOMER or MetaCyc_GCVQ_4974_MONOMER or MetaCyc_GCVQ_5023_MONOMER or MetaCyc_GCVQ_5034_MONOMER or MetaCyc_GCVQ_5106_MONOMER or MetaCyc_GCVQ_3091_MONOMER or MetaCyc_GCVQ_3257_MONOMER or MetaCyc_GCVQ_4248_MONOMER or MetaCyc_GCVQ_16_MONOMER or MetaCyc_GCVQ_297_MONOMER or MetaCyc_GCVQ_1121_MONOMER or MetaCyc_GCVQ_1199_MONOMER or MetaCyc_GCVQ_1405_MONOMER or MetaCyc_GCVQ_2203_MONOMER or MetaCyc_GCVQ_2309_MONOMER or MetaCyc_GCVQ_2407_MONOMER

329. Secondary_alcohol:NAD+ oxidoreductase, EC 1.1.1.1, 1.1.1.-
   H(+) + NADH(2-) + ketone <-> a secondary alcohol + NAD(+)  (intracellular)
   Genes: MetaCyc_GCVQ_4883_MONOMER or MetaCyc_GCVQ_4974_MONOMER or MetaCyc_GCVQ_5023_MONOMER or MetaCyc_GCVQ_5034_MONOMER or MetaCyc_GCVQ_5106_MONOMER or MetaCyc_GCVQ_3091_MONOMER or MetaCyc_GCVQ_3257_MONOMER or MetaCyc_GCVQ_4248_MONOMER or MetaCyc_GCVQ_16_MONOMER or MetaCyc_GCVQ_297_MONOMER or MetaCyc_GCVQ_1121_MONOMER or MetaCyc_GCVQ_1199_MONOMER or MetaCyc_GCVQ_1405_MONOMER or MetaCyc_GCVQ_2203_MONOMER or MetaCyc_GCVQ_2309_MONOMER or MetaCyc_GCVQ_2407_MONOMER

330. MNXR21100_i, EC 1.1.1.1
   H(+) + NADH(2-) + 3-methoxy-4-hydroxyphenylglycolaldehyde <-> 3-methoxy-4-hydroxyphenylglycol + NAD(+)  (intracellular)
   Genes: MetaCyc_GCVQ_4883_MONOMER or MetaCyc_GCVQ_4974_MONOMER or MetaCyc_GCVQ_5023_MONOMER or MetaCyc_GCVQ_5034_MONOMER or MetaCyc_GCVQ_5106_MONOMER or MetaCyc_GCVQ_3091_MONOMER or MetaCyc_GCVQ_3257_MONOMER or MetaCyc_GCVQ_4248_MONOMER or MetaCyc_GCVQ_16_MONOMER or MetaCyc_GCVQ_297_MONOMER or MetaCyc_GCVQ_1121_MONOMER or MetaCyc_GCVQ_1199_MONOMER or MetaCyc_GCVQ_1405_MONOMER or MetaCyc_GCVQ_2203_MONOMER or MetaCyc_GCVQ_2309_MONOMER or MetaCyc_GCVQ_2407_MONOMER

331. RXN66-478
   phytol + NAD(+) <-> phytenal: C20H38O + NADH(2-) + H(+)  (intracellular)
   Genes: MetaCyc_GCVQ_4883_MONOMER or MetaCyc_GCVQ_4974_MONOMER or MetaCyc_GCVQ_5023_MONOMER or MetaCyc_GCVQ_5034_MONOMER or MetaCyc_GCVQ_5106_MONOMER or MetaCyc_GCVQ_3091_MONOMER or MetaCyc_GCVQ_3257_MONOMER or MetaCyc_GCVQ_4248_MONOMER or MetaCyc_GCVQ_16_MONOMER or MetaCyc_GCVQ_297_MONOMER or MetaCyc_GCVQ_1121_MONOMER or MetaCyc_GCVQ_1199_MONOMER or MetaCyc_GCVQ_1405_MONOMER or MetaCyc_GCVQ_2203_MONOMER or MetaCyc_GCVQ_2309_MONOMER or MetaCyc_GCVQ_2407_MONOMER

332. 3-Methylbutanol:NAD(P) oxidoreductase, EC 1.1.1.1, 1.1.1.265
   H(+) + NADH(2-) + 3-methylbutanal <-> isoamylol + NAD(+)  (intracellular)
   Genes: MetaCyc_GCVQ_4883_MONOMER or MetaCyc_GCVQ_4974_MONOMER or MetaCyc_GCVQ_5023_MONOMER or MetaCyc_GCVQ_5034_MONOMER or MetaCyc_GCVQ_5106_MONOMER or MetaCyc_GCVQ_3091_MONOMER or MetaCyc_GCVQ_3257_MONOMER or MetaCyc_GCVQ_4248_MONOMER or MetaCyc_GCVQ_16_MONOMER or MetaCyc_GCVQ_297_MONOMER or MetaCyc_GCVQ_1121_MONOMER or MetaCyc_GCVQ_1199_MONOMER or MetaCyc_GCVQ_1405_MONOMER or MetaCyc_GCVQ_2203_MONOMER or MetaCyc_GCVQ_2309_MONOMER or MetaCyc_GCVQ_2407_MONOMER

333. MNXR22689_i, EC 1.1.1.1
   H(+) + NADH(2-) + 3-indoleglycolaldehyde <-> NAD(+) + indole-3-glycol  (intracellular)
   Genes: MetaCyc_GCVQ_4883_MONOMER or MetaCyc_GCVQ_4974_MONOMER or MetaCyc_GCVQ_5023_MONOMER or MetaCyc_GCVQ_5034_MONOMER or MetaCyc_GCVQ_5106_MONOMER or MetaCyc_GCVQ_3091_MONOMER or MetaCyc_GCVQ_3257_MONOMER or MetaCyc_GCVQ_4248_MONOMER or MetaCyc_GCVQ_16_MONOMER or MetaCyc_GCVQ_297_MONOMER or MetaCyc_GCVQ_1121_MONOMER or MetaCyc_GCVQ_1199_MONOMER or MetaCyc_GCVQ_1405_MONOMER or MetaCyc_GCVQ_2203_MONOMER or MetaCyc_GCVQ_2309_MONOMER or MetaCyc_GCVQ_2407_MONOMER

334. MNXR37199_i, EC 1.1.1.18
   H(+) + NADH(2-) + 2D-2,3,5/4,6-pentahydroxycyclohexanone <-> myo-inositol + NAD(+)  (intracellular)
   Genes: MetaCyc_GCVQ_1696_MONOMER

335. MNXR63326_i
   H2O + 1D-myo-inositol (2) monophosphate <-> myo-inositol + phosphate  (intracellular)

336. MNXR37344_i, EC 3.1.3.25
   H2O + myo-inositol monophosphate <-> myo-inositol + phosphate  (intracellular)
   Genes: MetaCyc_GCVQ_1713_MONOMER or MetaCyc_GCVQ_4695_MONOMER

337. MNXR58022_i, EC 3.1.3.25
   H2O + 1D-myo-inositol 6-phosphate(2-) <-> myo-inositol + phosphate  (intracellular)
   Genes: MetaCyc_GCVQ_1713_MONOMER

338. MNXR62244_i, EC 3.1.3.25
   myo-inositol + phosphate <-> 1D-myo-inositol (5)-monophosphate + H2O  (intracellular)
   Genes: MetaCyc_GCVQ_1713_MONOMER

339. MNXR22908_i, EC 1.1.1.1
   H(+) + NADH(2-) + 2-methylbutanal <-> 2-methylbutan-1-ol + NAD(+)  (intracellular)
   Genes: MetaCyc_GCVQ_4883_MONOMER or MetaCyc_GCVQ_4974_MONOMER or MetaCyc_GCVQ_5023_MONOMER or MetaCyc_GCVQ_5034_MONOMER or MetaCyc_GCVQ_5106_MONOMER or MetaCyc_GCVQ_3091_MONOMER or MetaCyc_GCVQ_3257_MONOMER or MetaCyc_GCVQ_4248_MONOMER or MetaCyc_GCVQ_16_MONOMER or MetaCyc_GCVQ_297_MONOMER or MetaCyc_GCVQ_1121_MONOMER or MetaCyc_GCVQ_1199_MONOMER or MetaCyc_GCVQ_1405_MONOMER or MetaCyc_GCVQ_2203_MONOMER or MetaCyc_GCVQ_2309_MONOMER or MetaCyc_GCVQ_2407_MONOMER

340. MNXR62610_i, EC 1.1.1.35
   H(+) + NADH(2-) + 3-oxodecanoyl-CoA <-> (S)-3-hydroxydecanoyl-CoA + NAD(+)  (intracellular)
   Genes: MetaCyc_GCVQ_4835_MONOMER or MetaCyc_GCVQ_2913_MONOMER or MetaCyc_GCVQ_3620_MONOMER or MetaCyc_GCVQ_207_MONOMER or MetaCyc_GCVQ_5116_MONOMER

341. MNXR62629_i, EC 1.1.1.35
   H(+) + NADH(2-) + 3-oxohexanoyl-CoA <-> (S)-3-hydroxyhexanoyl-CoA + NAD(+)  (intracellular)
   Genes: MetaCyc_GCVQ_4835_MONOMER or MetaCyc_GCVQ_2913_MONOMER or MetaCyc_GCVQ_3620_MONOMER or MetaCyc_GCVQ_207_MONOMER or MetaCyc_GCVQ_5116_MONOMER

342. MNXR21331_i, EC 1.1.1.35
   H(+) + NADH(2-) + 4-hydroxybenzoyl-acetyl-CoA <-> 3-(4-hydroxyphenyl)-3-hydroxy-propionyl-CoA + NAD(+)  (intracellular)
   Genes: MetaCyc_GCVQ_4835_MONOMER or MetaCyc_GCVQ_2913_MONOMER or MetaCyc_GCVQ_3620_MONOMER or MetaCyc_GCVQ_207_MONOMER or MetaCyc_GCVQ_5116_MONOMER

343. MNXR21330_i, EC 4.2.1.17
   H2O + 4-coumaroyl-CoA <-> 3-(4-hydroxyphenyl)-3-hydroxy-propionyl-CoA  (intracellular)
   Genes: MetaCyc_GCVQ_4847_MONOMER or MetaCyc_GCVQ_5035_MONOMER or MetaCyc_GCVQ_2947_MONOMER or MetaCyc_GCVQ_3009_MONOMER or MetaCyc_GCVQ_3258_MONOMER or MetaCyc_GCVQ_4022_MONOMER or MetaCyc_GCVQ_4524_MONOMER or MetaCyc_GCVQ_4556_MONOMER or MetaCyc_GCVQ_2726_MONOMER or MetaCyc_GCVQ_4842_MONOMER or MetaCyc_GCVQ_5133_MONOMER or MetaCyc_GCVQ_3685_MONOMER or MetaCyc_GCVQ_2601_MONOMER

344. MNXR22345_i, EC 1.1.1.35
   H(+) + NADH(2-) + 3-[(3aS,4S,5R,7aS)-5-hydroxy-7a-methyl-1-oxo-octahydro-1H-inden-4-yl]-3-oxopropanoyl-CoA <-> NAD(+) + 3-[(3aS,4S,5R,7aS)-5-hydroxy-7a-methyl-1-oxo-octahydro-1H-inden-4-yl]-3-hydroxypropanoyl-CoA  (intracellular)
   Genes: MetaCyc_GCVQ_4835_MONOMER or MetaCyc_GCVQ_2913_MONOMER or MetaCyc_GCVQ_3620_MONOMER or MetaCyc_GCVQ_207_MONOMER or MetaCyc_GCVQ_5116_MONOMER

345. MNXR22344_i, EC 4.2.1.-
   H2O + (2E)-3-[(3aS,4S,5R,7aS)-5-hydroxy-7a-methyl-1-oxo-octahydro-1H-inden-4-yl]prop-2-enoyl-CoA <-> 3-[(3aS,4S,5R,7aS)-5-hydroxy-7a-methyl-1-oxo-octahydro-1H-inden-4-yl]-3-hydroxypropanoyl-CoA  (intracellular)

346. MNXR21032_i, EC 1.1.1.1
   H(+) + NADH(2-) + (5-hydroxyindol-3-yl)acetaldehyde <-> NAD(+) + 5-hydroxytryptophol  (intracellular)
   Genes: MetaCyc_GCVQ_4883_MONOMER or MetaCyc_GCVQ_4974_MONOMER or MetaCyc_GCVQ_5023_MONOMER or MetaCyc_GCVQ_5034_MONOMER or MetaCyc_GCVQ_5106_MONOMER or MetaCyc_GCVQ_3091_MONOMER or MetaCyc_GCVQ_3257_MONOMER or MetaCyc_GCVQ_4248_MONOMER or MetaCyc_GCVQ_16_MONOMER or MetaCyc_GCVQ_297_MONOMER or MetaCyc_GCVQ_1121_MONOMER or MetaCyc_GCVQ_1199_MONOMER or MetaCyc_GCVQ_1405_MONOMER or MetaCyc_GCVQ_2203_MONOMER or MetaCyc_GCVQ_2309_MONOMER or MetaCyc_GCVQ_2407_MONOMER

347. MNXR62429_i, EC 1.1.1.35
   H(+) + NADH(2-) + acetoacetyl-CoA <-> (S)-3-hydroxybutanoyl-CoA(4-) + NAD(+)  (intracellular)
   Genes: MetaCyc_GCVQ_4835_MONOMER or MetaCyc_GCVQ_2913_MONOMER or MetaCyc_GCVQ_3620_MONOMER or MetaCyc_GCVQ_207_MONOMER or MetaCyc_GCVQ_5116_MONOMER

348. MNXR61626_i, EC 1.1.1.157
   H(+) + NADPH + acetoacetyl-CoA <-> (S)-3-hydroxybutanoyl-CoA(4-) + NADP(+)  (intracellular)
   Genes: MetaCyc_GCVQ_5129_MONOMER or MetaCyc_GCVQ_204_MONOMER or MetaCyc_GCVQ_2593_MONOMER

349. MNXR23862_i, EC 1.3.1.39
   H(+) + NADPH + a crotonyl-[acp] <-> NADP(+) + a butyryl-[acp]  (intracellular)
   Genes: MetaCyc_GCVQ_4633_MONOMER or MetaCyc_GCVQ_4863_MONOMER or MetaCyc_GCVQ_1122_MONOMER or MetaCyc_GCVQ_2044_MONOMER

350. MNXR63792_i, EC 2.3.1.41
   H(+) + a butyryl-[acp] + malonyl-CoA <-> CoA + CO(2) + a 3-oxo-hexanoyl-[acp]  (intracellular)
   Genes: MetaCyc_GCVQ_848_MONOMER or MetaCyc_GCVQ_1258_MONOMER or MetaCyc_GCVQ_4633_MONOMER or MetaCyc_GCVQ_4863_MONOMER or MetaCyc_GCVQ_2946_MONOMER or MetaCyc_GCVQ_680_MONOMER or MetaCyc_GCVQ_1122_MONOMER or MetaCyc_GCVQ_1887_MONOMER or MetaCyc_GCVQ_2044_MONOMER or MetaCyc_GCVQ_2479_MONOMER

351. MNXR37880_i, EC 2.3.1.41
   CO(2) + a 3-oxo-hexanoyl-[acp] + holo-[acyl-carrier protein] <-> a butyryl-[acp] + a malonyl-[acp]  (intracellular)
   Genes: MetaCyc_GCVQ_2946_MONOMER or MetaCyc_GCVQ_680_MONOMER or MetaCyc_GCVQ_1887_MONOMER or MetaCyc_GCVQ_2479_MONOMER

352. MNXR23948_i, EC 1.3.1.9
   H(+) + NADH(2-) + a crotonyl-[acp] <-> a butyryl-[acp] + NAD(+)  (intracellular)

353. MNXR22324_i, EC 1.1.1.35
   H(+) + NADH(2-) + 3,22-dioxochol-4-en-24-oyl-CoA <-> NAD(+) + 22-hydroxy-3-oxochol-4-en-24-oyl-CoA  (intracellular)
   Genes: MetaCyc_GCVQ_4835_MONOMER or MetaCyc_GCVQ_2913_MONOMER or MetaCyc_GCVQ_3620_MONOMER or MetaCyc_GCVQ_207_MONOMER or MetaCyc_GCVQ_5116_MONOMER

354. MNXR61444_i, EC 1.1.1.211, 1.1.1.35
   H(+) + NADH(2-) + 3-oxo-fatty acyl-CoA(4-) <-> a (3S)-3-hydroxyacyl-CoA + NAD(+)  (intracellular)
   Genes: MetaCyc_GCVQ_4835_MONOMER or MetaCyc_GCVQ_2913_MONOMER or MetaCyc_GCVQ_3620_MONOMER or MetaCyc_GCVQ_207_MONOMER or MetaCyc_GCVQ_5116_MONOMER

355. MNXR20333_i, EC 4.2.1.17, 4.2.1.74
   H2O + a trans-2-enoyl-CoA <-> a (3S)-3-hydroxyacyl-CoA  (intracellular)
   Genes: MetaCyc_GCVQ_4847_MONOMER or MetaCyc_GCVQ_5035_MONOMER or MetaCyc_GCVQ_2947_MONOMER or MetaCyc_GCVQ_3009_MONOMER or MetaCyc_GCVQ_3258_MONOMER or MetaCyc_GCVQ_4022_MONOMER or MetaCyc_GCVQ_4524_MONOMER or MetaCyc_GCVQ_4556_MONOMER or MetaCyc_GCVQ_2726_MONOMER or MetaCyc_GCVQ_4842_MONOMER or MetaCyc_GCVQ_5133_MONOMER or MetaCyc_GCVQ_3685_MONOMER or MetaCyc_GCVQ_2601_MONOMER

356. MNXR20609_i, EC 5.1.2.3
   a (3R)-3-hydroxyacyl-CoA <-> a (3S)-3-hydroxyacyl-CoA  (intracellular)
   Genes: MetaCyc_GCVQ_2913_MONOMER

357. MNXR22320_i, EC 1.1.1.35
   H(+) + NADH(2-) + 3,24-dioxocholest-4-en-26-oyl-CoA <-> NAD(+) + 24-hydroxy-3-oxocholest-4-en-26-oyl-CoA  (intracellular)
   Genes: MetaCyc_GCVQ_4835_MONOMER or MetaCyc_GCVQ_2913_MONOMER or MetaCyc_GCVQ_3620_MONOMER or MetaCyc_GCVQ_207_MONOMER or MetaCyc_GCVQ_5116_MONOMER

358. RXN66-479
   phytenal: C20H38O + NAD(+) + H2O <-> phytenate: C20H37O2 + NADH(2-) + 2 H(+)  (intracellular)
   Genes: MetaCyc_GCVQ_3941_MONOMER or MetaCyc_GCVQ_1066_MONOMER or MetaCyc_GCVQ_1068_MONOMER or MetaCyc_GCVQ_2406_MONOMER

359. MNXR62414_i, EC 1.2.1.3
   2 H(+) + NADH(2-) + (2-trans-6-trans)-farnesoate <-> (2E,6E)-farnesal + H2O + NAD(+)  (intracellular)

360. MNXR62462_i
   H(+) + NADH(2-) + 2-hydroxybenzoyl-CoA + dioxygen <-> gentisyl-CoA + H2O + NAD(+)  (intracellular)
   Genes: MetaCyc_GCVQ_5130_MONOMER

361. MNXR21686_i
   H(+) + CoA + 2,5-dihydroxybenzoate <-> gentisyl-CoA + H2O  (intracellular)

362. MNXR24001_i, EC 1.2.1.3
   H2O + NAD(+) + 3-dimethylsulfoniopropionaldehyde <-> 2 H(+) + NADH(2-) + S,S-dimethyl-beta-propiothetin  (intracellular)
   Genes: MetaCyc_GCVQ_3941_MONOMER or MetaCyc_GCVQ_1066_MONOMER or MetaCyc_GCVQ_1068_MONOMER or MetaCyc_GCVQ_2406_MONOMER

363. MNXR23954_i, EC 1.3.1.9
   H(+) + NADH(2-) + a trans hexadecenoyl-[acp] <-> a palmitoyl-[acp] + NAD(+)  (intracellular)

364. MNXR37887_i, EC 3.1.2.14
   H2O + a palmitoyl-[acp] <-> H(+) + palmitate + holo-[acyl-carrier protein]  (intracellular)

365. acyl-ACP:1-acyl-sn-glycerol-3-phosphate 2-O-acyltransferase, EC 2.3.1.51
   a 1,2-diacylglycerol-3-phosphate + holo-[acyl-carrier protein] <-> 1-acyl-sn-glycerol 3-phosphate + acyl-[acyl-carrier protein]  (intracellular)

366. acyl-ACP:sn-glycerol-3-phosphate 1-O-acyltransferase, EC 2.3.1.15
   sn-glycerol 3-phosphate(2-) + acyl-[acyl-carrier protein] <-> 1-acyl-sn-glycerol 3-phosphate + holo-[acyl-carrier protein]  (intracellular)
   Genes: MetaCyc_GCVQ_1886_MONOMER

367. MNXR64018_i, EC 2.3.1.41
   a cis-delta19-C38:1-[acp] + a malonyl-[acp] <-> a cis-delta21-3-oxo-C40:1-[acp] + CO(2) + holo-[acyl-carrier protein]  (intracellular)
   Genes: MetaCyc_GCVQ_2946_MONOMER or MetaCyc_GCVQ_680_MONOMER or MetaCyc_GCVQ_1887_MONOMER or MetaCyc_GCVQ_2479_MONOMER

368. MNXR64043_i, EC 1.1.1.100
   H(+) + a cis-delta21-3-oxo-C40:1-[acp] + NADPH <-> a cis-delta21-3-hydroxyC40:1-[acp] + NADP(+)  (intracellular)

369. MNXR24381_i, EC 1.3.1.-
   a (1'-hydroxy-3',5'-dioxo-2'-(3''-oxobutanoyl)cyclohexyl)-3,5-dioxohexanethioate-[PKS-acp] + NADPH <-> a (1',5'-dihydroxy-3'-oxo-2'-(3''-oxobutanoyl)cyclohexyl)-3,5-dioxohexanethioate-[PKS-acp] + NADP(+)  (intracellular)
   Genes: MetaCyc_GCVQ_4617_MONOMER or MetaCyc_GCVQ_5087_MONOMER or MetaCyc_GCVQ_3287_MONOMER or MetaCyc_GCVQ_3289_MONOMER or MetaCyc_GCVQ_115_MONOMER or MetaCyc_GCVQ_2865_MONOMER

370. RXN-14014
   (4S)-4-hydroxy-2,3,4,5-tetrahydro-(2S)-dipicolinate + NADPH + H(+) <-> (S)-2,3,4,5-tetrahydrodipicolinate(2-) + NADP(+) + H2O  (intracellular)
   Genes: MetaCyc_GCVQ_2839_MONOMER

371. RXN-14023
   glycolaldehyde + H(+) + NADPH <-> ethylene glycol + NADP(+)  (intracellular)
   Genes: MetaCyc_GCVQ_4591_MONOMER or MetaCyc_GCVQ_4708_MONOMER or MetaCyc_GCVQ_4795_MONOMER or MetaCyc_GCVQ_4847_MONOMER or MetaCyc_GCVQ_4908_MONOMER or MetaCyc_GCVQ_5014_MONOMER or MetaCyc_GCVQ_3256_MONOMER or MetaCyc_GCVQ_3273_MONOMER or MetaCyc_GCVQ_3305_MONOMER or MetaCyc_GCVQ_3309_MONOMER or MetaCyc_GCVQ_4459_MONOMER or MetaCyc_GCVQ_187_MONOMER or MetaCyc_GCVQ_1269_MONOMER or MetaCyc_GCVQ_2029_MONOMER or MetaCyc_GCVQ_2796_MONOMER

372. MNXR62516_i, EC 1.2.1.-
   H(+) + H(+) + apo-4'-lycopenoate + NADPH <-> apo-4'-lycopenal + H2O + NADP(+)  (intracellular)
   Genes: MetaCyc_GCVQ_4591_MONOMER or MetaCyc_GCVQ_4708_MONOMER or MetaCyc_GCVQ_4795_MONOMER or MetaCyc_GCVQ_4847_MONOMER or MetaCyc_GCVQ_4908_MONOMER or MetaCyc_GCVQ_5014_MONOMER or MetaCyc_GCVQ_3256_MONOMER or MetaCyc_GCVQ_3273_MONOMER or MetaCyc_GCVQ_3305_MONOMER or MetaCyc_GCVQ_3309_MONOMER or MetaCyc_GCVQ_4459_MONOMER or MetaCyc_GCVQ_187_MONOMER or MetaCyc_GCVQ_1269_MONOMER or MetaCyc_GCVQ_2029_MONOMER or MetaCyc_GCVQ_2796_MONOMER

373. MNXR5632_i, EC 1.1.1.-, 1.1.1.42
   H(+) + oxalatosuccinate(3-) + NADPH <-> D-threo-isocitrate(3-) + NADP(+)  (intracellular)

374. MNXR444_i, EC 4.2.1.3
   H2O + cis-aconitate(3-) <-> D-threo-isocitrate(3-)  (intracellular)
   Genes: MetaCyc_GCVQ_4610_MONOMER or MetaCyc_GCVQ_3116_MONOMER or MetaCyc_GCVQ_4344_MONOMER

375. RXN-14047
   citrate <-> D-threo-isocitrate(3-)  (intracellular)
   Genes: MetaCyc_GCVQ_4610_MONOMER or MetaCyc_GCVQ_3116_MONOMER or MetaCyc_GCVQ_4344_MONOMER

376. MNXR32099_i, EC 1.3.1.54
   H(+) + NADPH + precorrin-6A <-> NADP(+) + precorrin-6B  (intracellular)
   Genes: MetaCyc_GCVQ_2578_MONOMER

377. RXN-13774
   5-dehydro-L-gluconate: C6H9O7 + NADPH + H(+) <-> D-idonate: C6H11O7 + NADP(+)  (intracellular)

378. MNXR63181_i, EC 1.1.1.272
   H(+) + 2-oxobutanoate + NADPH <-> 2-hydroxybutyrate + NADP(+)  (intracellular)
   Genes: MetaCyc_GCVQ_247_MONOMER

379. MNXR61445_i, EC 1.1.1.272
   H(+) + a 2-oxocarboxylate + NADPH <-> NADP(+) + a D-2-hydroxyacid  (intracellular)
   Genes: MetaCyc_GCVQ_247_MONOMER

380. MNXR3146_i, EC 1.1.1.86
   H(+) + (S)-2-hydroxy-2-ethyl-3-oxobutanoate + NADPH <-> (2R,3R)-2,3-dihydroxy-3-methylpentanoate + NADP(+)  (intracellular)
   Genes: MetaCyc_GCVQ_1779_MONOMER

381. MNXR37828_i, EC 1.14.13.-
   3 H(+) + NADP(+) + divinyl protochlorophyllide a <-> NADPH + 131-oxo-magnesium-protoporphyrin IX 13-monomethyl ester  (intracellular)

382. MNXR37827_i, EC 1.14.13.-
   3 H(+) + NADP(+) + 131-oxo-magnesium-protoporphyrin IX 13-monomethyl ester <-> NADPH + 131-hydroxy-magnesium-protoporphyrin IX 13-monomethyl ester  (intracellular)

383. MNXR52397_i, EC 1.14.13.-
   H2O + NADPH + magnesium-protoporphyrin IX 13-monomethyl ester <-> 3 H(+) + NADP(+) + 131-hydroxy-magnesium-protoporphyrin IX 13-monomethyl ester  (intracellular)

384. MNXR22342_i, EC 1.1.1.145
   H(+) + NADPH + 3-[(3aS,4S,7aS)-7a-methyl-1,5-dioxo-octahydro-1H-inden-4-yl]propanoyl-CoA <-> 5-hydroxy-3-[(3aS,4S,5R,7aS)-7a-methyl-1,5-dioxo-octahydro-1H-inden-4-yl]propanoyl-CoA + NADP(+)  (intracellular)

385. MNXR62680_i, EC 1.3.99.-
   AH2 + (2E)-3-[(3aS,4S,5R,7aS)-5-hydroxy-7a-methyl-1-oxo-octahydro-1H-inden-4-yl]prop-2-enoyl-CoA <-> 5-hydroxy-3-[(3aS,4S,5R,7aS)-7a-methyl-1,5-dioxo-octahydro-1H-inden-4-yl]propanoyl-CoA + an oxidized electron acceptor  (intracellular)

386. ammonia:acceptor oxidoreductase, EC 1.7.99.1
   AH2 + hydroxylamine <-> NH4(+) + H2O + an oxidized electron acceptor  (intracellular)
   Genes: MetaCyc_GCVQ_2528_MONOMER

387. MNXR63676_i
   AH2 + benzoylsuccinyl-CoA <-> 2-carboxymethyl-3-hydroxyphenylpropionyl-CoA + an oxidized electron acceptor  (intracellular)
   Genes: MetaCyc_GCVQ_4835_MONOMER or MetaCyc_GCVQ_2913_MONOMER or MetaCyc_GCVQ_3620_MONOMER or MetaCyc_GCVQ_207_MONOMER

388. D-Sorbitol:(acceptor) 1-oxidoreductase, EC 1.1.99.21
   AH2 + L-sorbopyranose <-> D-glucitol + an oxidized electron acceptor  (intracellular)
   Genes: MetaCyc_GCVQ_4884_MONOMER

389. NADH:acceptor oxidoreductase, EC 1.6.99.3, 1.6.99.5
   H(+) + NADH(2-) + an oxidized electron acceptor <-> AH2 + NAD(+)  (intracellular)
   Genes: MetaCyc_GCVQ_1282_MONOMER or MetaCyc_GCVQ_2899_MONOMER or MetaCyc_GCVQ_708_MONOMER or MetaCyc_GCVQ_710_MONOMER or MetaCyc_GCVQ_1304_MONOMER or MetaCyc_GCVQ_2273_MONOMER or MetaCyc_GCVQ_2283_MONOMER

390. (R)-2-hydroxy-acid:acceptor 2-oxidoreductase, EC 1.1.99.6
   pyruvate + AH2 <-> (R)-lactate + an oxidized electron acceptor  (intracellular)
   Genes: MetaCyc_GCVQ_3476_MONOMER or MetaCyc_GCVQ_4080_MONOMER or MetaCyc_GCVQ_2236_MONOMER

391. MNXR63686_i, EC 1.1.1.-
   H(+) + 2-dehydro-L-idonate + AH2 <-> L-sorbosone 2,6-lactone + H2O + an oxidized electron acceptor  (intracellular)
   Genes: MetaCyc_GCVQ_1979_MONOMER

392. MNXR63616_i
   L-xylo-hexos-2-ulose <-> L-sorbosone 2,6-lactone  (intracellular)

393. MNXR63618_i
   H(+) + ascorbate + AH2 <-> L-sorbosone 1,4-lactone + an oxidized electron acceptor  (intracellular)
   Genes: MetaCyc_GCVQ_1979_MONOMER

394. MNXR63617_i
   L-xylo-hexos-2-ulose <-> L-sorbosone 1,4-lactone  (intracellular)

395. AMP,sulfite:acceptor oxidoreductase (adenosine-5'-phosphosulfate-forming), EC 1.8.99.2
   2 H(+) + AMP + HSO(3)(-) + an oxidized electron acceptor <-> AH2 + adenosine 5'-phosphosulfate  (intracellular)
   Genes: MetaCyc_GCVQ_667_MONOMER